Organism: Saccharomyces cerevisiae S288C
Source: YMDB

## Proteins
Probable 1-acyl-sn-glycerol-3-phosphate acyltransferase (SLC1, YDL052C, P33333); Glycerol-3-phosphate O-acyltransferase 1 (GPT1, YBL011W, P32784); Glycerol-3-phosphate O-acyltransferase 2 (GPT2, YKR067W, P36148); Lysophospholipid acyltransferase (ALE1, YOR175C, Q08548); CDP-diacylglycerol--glycerol-3-phosphate 3-phosphatidyltransferase (PGS1, YCL004W, P25578); Phosphatidate cytidylyltransferase (CDS1, YBR029C, P38221); Cardiolipin synthase (CRD1, YDL142C, Q07560); Lipase 5 (TGL5, YOR081C, Q12043); Lipase 4 (TGL4, YKR089C, P36165); Phosphatidylglycerophosphatase GEP4, mitochondrial (GEP4, YHR100C, P38812); Taz1p (N1NWI7); Cld1p (N1P9W4); Mitochondrial distribution and morphology protein 35 (MDM35, YKL053C-A, O60200); Mitochondrial distribution and morphology protein 10 (MDM10, YAL010C, P18409); Maintenance of mitochondrial morphology protein 1 (MMM1, YLL006W, P41800); Mitochondrial distribution and morphology protein 34 (MDM34, YGL219C, P53083); Phosphatidate cytidylyltransferase, mitochondrial (TAM41, YGR046W, P53230); Protein UPS1, mitochondrial (UPS1, YLR193C, Q05776); Lysophosphatidic acid:oleoyl-CoA acyltransferase 1 (LOA1, YPR139C, Q06508); Mitochondrial distribution and morphology protein 12 (MDM12, YOL009C, Q92328)

## Metabolites
Coenzyme A; Glycerol 3-phosphate; Pyrophosphate; LPA(16:0/0:0); Cytidine triphosphate; Palmityl-CoA; Dihydroxyacetone phosphate; Cytidine monophosphate; NADPH; NADP; hexadec-2-enoyl-CoA; palmitoyl-CoA; hydron; water; phosphate; PA(16:0/16:1(9Z)); CL(10:0/15:0/18:0/23:1(9Z)); 1-MLCL(0:0/10:0/15:0/18:0); 2-MLCL(10:0/15:0/18:0/0:0); CDP-DG(10:0/15:0); CDP-DG(18:0/23:1(9Z)); PA(10:0/15:0); PGP(16:0/16:0); PG(16:0/16:0); Glycerone phosphate

## Reactions of these enzymes among the pathway's metabolites
1. PA(10:0/15:0) + Hydrogen Ion + Cytidine triphosphate => Pyrophosphate + CDP-DG(10:0/15:0); enzyme: Phosphatidate cytidylyltransferase (CDS1), Phosphatidate cytidylyltransferase, mitochondrial (TAM41)
2. CDP-DG(10:0/15:0) + Glycerol 3-phosphate => PGP(16:0/16:0) + Hydrogen Ion + Cytidine monophosphate; enzyme: CDP-diacylglycerol--glycerol-3-phosphate 3-phosphatidyltransferase (PGS1)
3. PGP(16:0/16:0) + water => phosphate + PG(16:0/16:0); enzyme: Phosphatidylglycerophosphatase GEP4, mitochondrial (GEP4)
4. PG(16:0/16:0) + CDP-DG(18:0/23:1(9Z)) => Cytidine monophosphate + Hydrogen Ion + CL(10:0/15:0/18:0/23:1(9Z)); enzyme: Cardiolipin synthase (CRD1)
5. CL(10:0/15:0/18:0/23:1(9Z)) => 1-MLCL(0:0/10:0/15:0/18:0); enzyme: Cld1p (N1P9W4)
6. 2-MLCL(10:0/15:0/18:0/0:0) => CL(10:0/15:0/18:0/23:1(9Z)); enzyme: Taz1p (N1NWI7)

Pathway: Cardiolipin Biosynthesis CL(10:0/15:0/18:0/23:1(9Z)) (PW004830)